A KEGG organism pathway
Organism: Rickettsia sp. 2024-CO-Wats (Prokaryotes > Bacteria > Alphaproteobacteria > Rickettsia)
Derived from the reference map by orthology, which does not show that the pathway is active here.
Only part of this genome's gene assignments is listed here.

## Interactions and regulation (reference wiring, genes placed by orthology)
  Key: -> activation, -| inhibition, => induced expression, =| repressed expression, --- binding, -+- dissociation, ..> indirect effect, -/- lost interaction, ... state change.
  lpxA -> KDO2-lipid A

## Genes
  lpxA (ACE5D9_05385): UDP-N-acetylglucosamine acyltransferase [K00677; EC 2.3.1.129]

Name of this pathway: Cationic antimicrobial peptide (CAMP) resistance - Rickettsia sp. 2024-CO-Wats
KEGG pathway riz01503
Class: Human Diseases > Drug resistance: antimicrobial

Cationic antimicrobial peptides (CAMPs) play an important role in host defense against microbial infection and are key components of the innate immune response. These are found among all classes of life ranging from prokaryotes to humans. In addition to the natural peptides, thousands of synthetic variants have been produced. CAMPs weaken the integrity of the bacterial inner and outer membranes and subsequently kill bacterial cells. On the other hand, bacteria have developed a number of mechanisms against CAMPs. These resistance mechanisms include decreased affinity to CAMPs by substitution of anionic cell surface constituents with cationic molecules; biosynthesis and crosslinking of cell envelope components; external trapping mechanisms that bind or neutralize the CAMPs by direct secretion of proteins, or the release of CAMPs binding molecules from the host cell surface; membrane efflux pumps; and production of peptidases.
